LF_bin_28_pep (JianfengLiu1/Biohydrogen_GEMs_iMeta): Heavy Metal Tolerance
Organism: an organism or community that the file does not name
4 reactions and 2 genes.
The model file names no subsystems; reactions are grouped by the subsystem or pathway that their identifiers have in BiGG, VMH, KEGG or MetaCyc, so a group may be only a fragment of its pathway.

1. Cadmium  Cd2  transport out via proton antiport  cytosolexternal
   Cadmium [cytosol] + H+ [periplasm] → Cadmium [extracellular space] + H+ [cytosol]
   Genes: LF_bin_28_GM000264 and LF_bin_28_GM001094

2. Cadmium  Cd2  transport out via proton antiport  periplasmexternal
   Cadmium [periplasm] + H+ [periplasm] → Cadmium [extracellular space] + H+ [cytosol]
   Genes: LF_bin_28_GM000264 and LF_bin_28_GM001094

3. Zinc  Zn2  transport out via proton antiport  cytosolexternal
   H+ [periplasm] + Zinc [cytosol] → H+ [cytosol] + Zinc [extracellular space]
   Genes: LF_bin_28_GM000264 and LF_bin_28_GM001094

4. Zinc  Zn2  transport out via proton antiport  periplasmexternal
   H+ [periplasm] + Zinc [periplasm] → H+ [cytosol] + Zinc [extracellular space]
   Genes: LF_bin_28_GM000264 and LF_bin_28_GM001094

Genes: LF_bin_28_GM000264, LF_bin_28_GM001094